Organism: Saccharomyces cerevisiae
Category: Metabolite Pathway / Metabolic

Description
The biosynthesis of cardiolipin (CL) begins in the endoplasmic reticulum. Glycerone phosphate interacts with an NADPH resulting in the release of NADP and glycerol 3-phosphate. Glycerol 3-phosphate reacts with glycerol-3-phosphate O-acyltransferase resulting in the release of 1-acyl-sn-glycerol 3-phosphate (lysophosphatidic acid or LysoPA). The resulting compound reacts with an acyl-CoA via lysophosphatidate acyltransferase, resulting in the release of a phosphatidic acid (PA or 1,2-diacyl-sn-glycerol 3-phosphate). Phosphatidic acid is transported to the mitochondrial outer membrane. Once in, it gets transported into the mitochondrial inner membrane. The phosphatidic acid reacts with cytidine triphosphate through a phosphatidate cytidyltransferase resulting in the release of a CDP-diacylglycerol (CDP-DG). The resulting compound reacts with a glycerol 3-phosphate through a CDP-diacylglycerol-glycerol-3-phosphate 3-phosphatidyltransferase resulting in the release of cytidine monophosphate and phosphatidylglycerophosphate (PGP). PGP reacts with phosphatidylglycerophosphatase GEP4 resulting in the release of phosphatidylglycerol (PG). PG reacts with a CDP-DG through a cardiolipin synthase resulting in the release of CL and cytidine monophosphate. Cardiolipin remodelling begins with the removal of an acyl chain to form 1-monolysocardiolipin (1-MLCL) via the lipase Cld1p. This is followed by the enzyme Taz1p transferring an acyl chain from a phospholipid (e.g. phosphatidylcholine) to reform cardiolipin.

Proteins
Glycerol-3-phosphate O-acyltransferase 2 (GPT2, P36148); Glycerol-3-phosphate O-acyltransferase 1 (SCT1, P32784); acyl-CoA:lyso-phospholipid acyltransferase (ALE1, Q08548); Probable 1-acyl-sn-glycerol-3-phosphate acyltransferase (SLC1, P33333); Lipase 4 (TGL4, P36165); Lysophosphatidic acid:oleoyl-CoA acyltransferase 1 (LOA1, Q06508); Lipase 5 (TGL5, Q12043); CDP-diacylglycerol--glycerol-3-phosphate 3-phosphatidyltransferase (PGS1, P25578); Phosphatidate cytidylyltransferase, mitochondrial (TAM41, P53230); Phosphatidylglycerophosphatase GEP4, mitochondrial (GEP4, P38812); Protein UPS1, mitochondrial (UPS1, Q05776); Mitochondrial distribution and morphology protein 34 (MDM34, P53083); Phosphatidate cytidylyltransferase (CDS1, P38221); Mitochondrial distribution and morphology protein 35 (MDM35, O60200); Maintenance of mitochondrial morphology protein 1 (MMM1, P41800); Mitochondrial distribution and morphology protein 10 (MDM10, P18409); Mitochondrial distribution and morphology protein 12 (MDM12, Q92328); Cardiolipin synthase (CMP-forming) (CRD1, Q07560); lipase Cldp1 (CENPK1137D_3078, N1P9W4); transacylase Taz1p (CENPK1137D_1833, N1NWI7)

Metabolites
(2E)-Hexadecenoyl-CoA; 1-MLCL(0:0/16:0/16:0/16:0); 1-palmitoylglycerol 3-phosphate; 2-MLCL(16:0/16:0/16:0/0:0); CDP-DG(10:0/16:1(11Z)); CDP-DG(16:1(9Z)/18:1(11Z)); CL(10:0/16:1(11Z)/16:1(9Z)/18:1(11Z)); Coenzyme A; Cytidine monophosphate; Cytidine triphosphate; Glycerol 3-phosphate; Glycerone phosphate; Hydrogen Ion; NADP; NADPH; PA(10:0/16:1(11Z)); PG(16:0/16:0); PGP(16:0/16:0); Palmityl-CoA; Phosphate; Pyrophosphate; Water

Steps
1. Hydrogen Ion + Glycerone phosphate + NADPH => NADP + Glycerol 3-phosphate
2. (2E)-Hexadecenoyl-CoA + Glycerol 3-phosphate => Coenzyme A + 1-palmitoylglycerol 3-phosphate; catalyst: Glycerol-3-phosphate O-acyltransferase (GPT2, SCT1)
3. Palmityl-CoA + 1-palmitoylglycerol 3-phosphate => Coenzyme A + PA(10:0/16:1(11Z)); catalyst: oleoyl-CoA: lysophosphatidate acyltransferase (LOA1, ALE1, TGL4, SLC1, TGL5)
4. Transport: PA(10:0/16:1(11Z)) [Endoplasmic Reticulum] => PA(10:0/16:1(11Z)) [Mitochondrial Outer Membrane]; transporter: ERMES COMPLEX (MMM1, MDM12, MDM10, MDM34)
5. Transport: PA(10:0/16:1(11Z)) [Mitochondrial Outer Membrane] => PA(10:0/16:1(11Z)) [Inner Membrane]; transporter: Ups1/Mdm35p heterodimer (UPS1, MDM35)
6. PA(10:0/16:1(11Z)) + Cytidine triphosphate + Hydrogen Ion => Pyrophosphate + CDP-DG(10:0/16:1(11Z)); catalyst: Phosphatidate cytidylyltransferase (CDS1, TAM41); EC 2.7.7.41
7. CDP-DG(10:0/16:1(11Z)) + Glycerol 3-phosphate => Cytidine monophosphate + PGP(16:0/16:0) + Hydrogen Ion; catalyst: CDP-diacylglycerol--glycerol-3-phosphate 3-phosphatidyltransferase (PGS1); EC 2.7.8.5
8. Water + PGP(16:0/16:0) => PG(16:0/16:0) + Phosphate; catalyst: Phosphatidylglycerophosphatase GEP4, mitochondrial (GEP4); EC 3.1.3.27
9. PG(16:0/16:0) + CDP-DG(16:1(9Z)/18:1(11Z)) => Cytidine monophosphate + Hydrogen Ion + CL(10:0/16:1(11Z)/16:1(9Z)/18:1(11Z)); catalyst: Cardiolipin synthase (CMP-forming) (CRD1); EC 2.7.8.41
10. CL(10:0/16:1(11Z)/16:1(9Z)/18:1(11Z)) => CL(10:0/16:1(11Z)/16:1(9Z)/18:1(11Z)) (the change is not specified)
11. CL(10:0/16:1(11Z)/16:1(9Z)/18:1(11Z)) => 1-MLCL(0:0/16:0/16:0/16:0); catalyst: lipase Cldp1 (CENPK1137D_3078)
12. 1-MLCL(0:0/16:0/16:0/16:0) => 2-MLCL(16:0/16:0/16:0/0:0)
13. 2-MLCL(16:0/16:0/16:0/0:0) => 2-MLCL(16:0/16:0/16:0/0:0) (the change is not specified)
14. 2-MLCL(16:0/16:0/16:0/0:0) => CL(10:0/16:1(11Z)/16:1(9Z)/18:1(11Z)); catalyst: transacylase Taz1p (CENPK1137D_1833)

References
PMID 8196651, PMID 7961476, PMID 15210723, PMID 7476212, PMID 8789261, PMID 9169874, PMID 11544256, PMID 8196765, PMID 24374639, PMID 7608137, PMID 1332308, PMID 8972579, PMID 8203164

Pathway: Cardiolipin Biosynthesis CL(10:0/16:1(11Z)/16:1(9Z)/18:1(11Z)) (SMP0004549, PW005347)